# alpha-Linolenic acid metabolism - Leptospira interrogans serovar Lai 56601
KEGG pathway lil00592
Organism: Leptospira interrogans serovar Lai 56601 (Prokaryotes > Bacteria > Spirochaetota > Leptospira)
The steps and any description are KEGG's general ones. This genome's genes are matched to them by orthology.
Class: Metabolism > Lipid metabolism

[Reactions]
3-Oxo-OPC8-CoA => OPC6-CoA. OPC6-CoA + Acetyl-CoA <=> CoA + 3-Oxo-OPC8-CoA (R07891, EC 2.3.1.16). Catalysed by acetyl-CoA acyltransferase: LA_4114, LA_2689.
3-Oxo-OPC6-CoA => OPC4-CoA. OPC4-CoA + Acetyl-CoA <=> CoA + 3-Oxo-OPC6-CoA (R07895, EC 2.3.1.16). Catalysed by acetyl-CoA acyltransferase: LA_4114, LA_2689.
3-Oxo-OPC4-CoA => (+)-7-Isojasmonic acid CoA. (+)-7-Isojasmonic acid CoA + Acetyl-CoA <=> CoA + 3-Oxo-OPC4-CoA (R07899, EC 2.3.1.16). Catalysed by acetyl-CoA acyltransferase: LA_4114, LA_2689.

[Compounds on the reference map, across all species]
Phosphatidylcholine; (9S,13S,15Z)-12-Oxophyto-10,15-dienoate; (9Z,15Z)-(13S)-12,13-Epoxyoctadeca-9,11,15-trienoic acid; (9S,13S,15Z)-12-Oxo-10,11-dihydrophyto-15-enoate; 13(S)-HPOT; (9Z,12Z,15Z)-Octadecatrienoic acid; (-)-Jasmonic acid; 3-Hexenol; Methyl jasmonate; Stearidonic acid; Traumatic acid; Traumatin; 3-Hexenal; 12-Oxo-9(Z)-dodecenoic acid; 13(S)-HOT; (+)-7-Isojasmonic acid; (+)-7-Isomethyljasmonate; Etherolenic acid; Colnelenic acid; 9(S)-HPOT; 9-Oxononanoic acid; 3,6-Nonadienal; 9,10-EOT; 10-OPDA; 9(S)-HOT; OPC8-CoA; trans-2-Enoyl-OPC8-CoA; 3-Oxo-OPC8-CoA; OPC6-CoA; trans-2-Enoyl-OPC6-CoA; 3-Oxo-OPC6-CoA; OPC4-CoA; trans-2-Enoyl-OPC4-CoA; 3-Oxo-OPC4-CoA; (+)-7-Isojasmonic acid CoA; 2(R)-HPOT; 2(R)-HOT; Heptadecatrienal; Norlinolenic acid; Volicitin; 17-Hydroxylinolenic acid; (3Z)-Hex-3-en-1-yl acetate; 9-Hydroxy-12-oxo-10(E),15(Z)-octadecadienoic acid; 9-Hydroxy-12-oxo-15(Z)-octadecenoic acid
